One subsystem of iBif452 (opencobra/cobratoolbox), a genome-scale metabolic model of an organism or community that the file does not name: 4 reactions and 4 genes.

- H+ [extracellular space] + D-Galactose_C6H12O6 [extracellular space] => H+ [cytosol] + D-Galactose_C6H12O6 [cytosol]. D-galactose transport in via proton symport (periplasm), encoded by BIFADO_02356.
- ATP_C10H16N5O13P3 + D-Galactose_C6H12O6 <=> ADP_C10H15N5O10P2 + H+ + alpha-D-Galactose 1-phosphate_C6H13O9P in the cytosol. galactokinase (EC 2.7.1.6), encoded by BIFADO_01815.
- UDPglucose_C15H24N2O17P2 + alpha-D-Galactose 1-phosphate_C6H13O9P <=> D-Glucose 1-phosphate_C6H13O9P + UDPgalactose_C15H24N2O17P2 in the cytosol. UDPglucose--hexose-1-phosphate uridylyltransferase (EC 2.7.7.12), encoded by BIFADO_01816.
- UDPglucose_C15H24N2O17P2 <=> UDPgalactose_C15H24N2O17P2 in the cytosol. UDPglucose 4-epimerase (EC 5.1.3.2), encoded by BIFADO_00656.

Genes: BIFADO_02356, BIFADO_01815, BIFADO_01816, BIFADO_00656

Subsystem: D-Galactose